One subsystem of agita_genomic (mishakula-group/Dechloromonas_agitata_GSM), a genome-scale metabolic model of an organism or community that the file does not name: 22 reactions and 10 genes.

reaction | equation | compartment | EC | gene rule | PMID
ATP:NAD+ 2'-phosphotransferase | ATP-c0 + NAD-c0 -> H+-c0 + ADP-c0 + NADP-c0 | cytosol | 2.7.1.23 | NZ_KI912532_1_42194_41334 | -
quinone reductase | H+-c0 + NADH-c0 + Menaquinone 7-c0 -> NAD-c0 + mql7 | cytosol | 7.1.1.2, 1.6.5.3 | NZ_KI912532_1_1668323_1666776 | -
NADPH:NAD+ oxidoreductase | NAD-c0 + NADPH-c0 <-> NADH-c0 + NADP-c0 | cytosol | 1.6.1.1, 1.6.1.3 | NZ_KI912532_1_2245045_2246496 | -
ATP:NADH 2'-phosphotransferase | ATP-c0 + NADH-c0 -> H+-c0 + ADP-c0 + NADPH-c0 | cytosol | 2.7.1.86, 2.7.1.96 | NZ_KI912532_1_42203_41340 | -
NADH:ubiquinone oxidoreductase | H+-c0 + NADH-c0 + Q -> NAD-c0 + QH2 | cytosol | 7.1.1.2, 1.6.5.3 | (NZ_KI912532_1_10857_9613 and NZ_KI912532_1_15520_14618 and (NZ_KI912532_1_19305_18073 or NZ_KI912532_1_1936766_1938547)) or NZ_KI912532_1_1668323_1666776 | -
NADH dehydrogenase (ubiquinone-8 & 3 protons) (periplasm) | 5 H+-c0 [cytosol] + NADH-c0 [cytosol] + Ubiquinone-8-c0 [cytosol] <-> NAD-c0 [cytosol] + 4 H+-e0 [extracellular] + Ubiquinol-8-c0 [cytosol] | several | 7.1.1.2, 1.6.5.3 | NZ_KI912532_1_1668323_1666776 | -
NADH dehydrogenase (menaquinone-8 & 3 protons) (periplasm) | NAD-c0 [cytosol] + 3 H+-e0 [extracellular] + Menaquinol 8-c0 [cytosol] -> 4 H+-c0 [cytosol] + NADH-c0 [cytosol] + Menaquinone 8-c0 [cytosol] | several | 7.1.1.2, 1.6.5.3 | NZ_KI912532_1_1668323_1666776 | -
NADH dehydrogenase (menaquinone-8 & 0 protons) | H+-c0 + NADH-c0 + Menaquinone 8-c0 -> NAD-c0 + Menaquinol 8-c0 | cytosol | 7.1.1.2, 1.6.5.3 | NZ_KI912532_1_1668323_1666776 | -
NADH dehydrogenase (demethylmenaquinone-8 & 3 protons) (periplasm) | NAD-c0 [cytosol] + 3 H+-e0 [extracellular] + 2-Demethylmenaquinol 8-c0 [cytosol] -> 4 H+-c0 [cytosol] + NADH-c0 [cytosol] + 2-Demethylmenaquinone 8-c0 [cytosol] | several | 7.1.1.2, 1.6.5.3 | NZ_KI912532_1_1668323_1666776 | -
quinone reductase | H+-c0 + NADH-c0 + 2-Demethylmenaquinone 8-c0 -> NAD-c0 + 2-Demethylmenaquinol 8-c0 | cytosol | 7.1.1.2, 1.6.5.3 | NZ_KI912532_1_1668323_1666776 | -
NAD kinase (GTP) | NAD-c0 + GTP-c0 -> H+-c0 + NADP-c0 + GDP-c0 | cytosol | 2.7.1.23 | NZ_KI912532_1_42194_41334 | -
dihydronicotinamide adenine dinucleotide-coenzyme Q reductase | H+-c0 + NADH-c0 + Ubiquinone-8-c0 -> NAD-c0 + Ubiquinol-8-c0 | cytosol | 7.1.1.2, 1.6.5.3 | NZ_KI912532_1_1668323_1666776 | -
NAD kinase (dATP) | NAD-c0 + dATP-c0 -> H+-c0 + NADP-c0 + dADP-c0 | cytosol | 2.7.1.23 | NZ_KI912532_1_42194_41334 | -
Complex I dehydrogenase | H+-c0 + NADH-c0 + Ubiquinone-6-c0 -> NAD-c0 + Ubiquinol-6-c0 | cytosol | 7.1.1.2, 1.6.5.3 | NZ_KI912532_1_1668323_1666776 | -
NAD kinase (dGTP) | NAD-c0 + dGTP-c0 -> H+-c0 + NADP-c0 + dGDP-c0 | cytosol | 2.7.1.23 | NZ_KI912532_1_42194_41334 | -
NADH dehydrogenase (menaquinone-8 & 2 protons) | 3 H+-c0 [cytosol] + NADH-c0 [cytosol] + Menaquinone 8-c0 [cytosol] -> NAD-c0 [cytosol] + 2 H+-e0 [extracellular] + Menaquinol 8-c0 [cytosol] | several | 7.1.1.2, 1.6.5.3 | NZ_KI912532_1_1668323_1666776 | -
NAD(P) transhydrogenase (periplasm) | NADH-c0 [cytosol] + NADP-c0 [cytosol] + 2 H+-e0 [extracellular] -> 2 H+-c0 [cytosol] + NAD-c0 [cytosol] + NADPH-c0 [cytosol] | several | 7.1.1.1, 1.6.1.5 | (NZ_KI912532_1_3496140_3497243 and NZ_KI912532_1_3497563_3498909) or NZ_KI912532_1_2245045_2246496 | -
NADH dehydrogenase (demethylmenaquinone-8 & 2.8 protons) | 3.8 H+-c0 [cytosol] + NADH-c0 [cytosol] + 2-Demethylmenaquinone 8-c0 [cytosol] -> NAD-c0 [cytosol] + 2.8 H+-e0 [extracellular] + 2-Demethylmenaquinol 8-c0 [cytosol] | several | 7.1.1.2, 1.6.5.3 | NZ_KI912532_1_1668323_1666776 | -
NADH dehydrogenase (methylmenaquinone-7 & 4 protons) | 5 H+-c0 [cytosol] + NADH-c0 [cytosol] + methylmenaquinone 7 [cytosol] <-> NAD-c0 [cytosol] + 4 H+-e0 [extracellular] + methymenaquinol 7 [cytosol] | several | 7.1.1.2, 1.6.5.3 | NZ_KI912532_1_1668323_1666776 | -
NAD kinase (dCTP) | NAD-c0 + dCTP-c0 -> H+-c0 + NADP-c0 + dCDP-c0 | cytosol | 2.7.1.23 | NZ_KI912532_1_42194_41334 | -
NADH dehydrogenase (menaquinone-7 & 4 protons) | 5 H+-c0 [cytosol] + NADH-c0 [cytosol] + Menaquinone 7-c0 [cytosol] -> NAD-c0 [cytosol] + 4 H+-e0 [extracellular] + mql7 [cytosol] | several | 7.1.1.2, 1.6.5.3 | NZ_KI912532_1_1668323_1666776 | -
NAD kinase (dTTP) | NAD-c0 + TTP-c0 -> H+-c0 + NADP-c0 + dTDP-c0 | cytosol | 2.7.1.23 | NZ_KI912532_1_42194_41334 | -

Genes: NZ_KI912532_1_42194_41334, NZ_KI912532_1_42203_41340, NZ_KI912532_1_2245045_2246496, NZ_KI912532_1_1668323_1666776, NZ_KI912532_1_10857_9613, NZ_KI912532_1_15520_14618, NZ_KI912532_1_19305_18073, NZ_KI912532_1_1936766_1938547, NZ_KI912532_1_3496140_3497243, NZ_KI912532_1_3497563_3498909

Subsystem: NAD(P)/NADPH interconversion